Cofactor and Prosthetic Group Biosynthesis in an organism or community that the file does not name
Subsystem of bin15.fa_assembly.RAST.mdl (vicru93/Community-scale-metabolic-modelling-in-AD), a genome-scale metabolic model of an organism or community that the file does not name. It holds 7 reactions and 2 genes.
The model file names no subsystems; reactions are grouped by the subsystem or pathway that their identifiers have in BiGG, VMH, KEGG or MetaCyc, so a group may be only a fragment of its pathway.

1. 1-Deoxy-D-xylulose kinase (rxn08380_c0), EC 2.7.1.-
   ATP + 1-Deoxy-D-xylulose => ADP + H+ + 1-deoxy-D-xylulose5-phosphate  (cytosol)
   Genes: bin15.fa_assembly.RAST.CDS.461_mRNA and bin15.fa_assembly.RAST.CDS.461

2. 2-octaprenyl-6-methoxyphenol hydroxylase (anaerobic) (rxn09043_c0)
   2-Octaprenyl-6-methoxyphenol + 3 H2O + 2 ATP + NAD => 2-Octaprenyl-6-methoxy-1,4-benzoquinol + NADH + 2 ADP + 2 Phosphate + 3 H+  (cytosol)

3. 2C-methyl-D-erythritol 2,4 cyclodiphosphate dehydratase (rxn05293_c0)
   2-C-methyl-D-erythritol2-4-cyclodiphosphate + NADH + H+ => 1-Hydroxy-2-methyl-2-butenyl 4-diphosphate + H2O + NAD  (cytosol)

4. protoporphyrinogen oxidase (anaerobic) (rxn09180_c0), EC 1.3.3.4
   ProtoporphyrinogenIX + 3 Fumarate => 3 Succinate + Protoporphyrin  (cytosol)

5. S-adenosylmethione:2-demethylmenaquinone methyltransferase (rxn10094_c0)
   S-Adenosyl-L-methionine + 2-Demethylmenaquinone 8 => S-Adenosyl-homocysteine + H+ + Menaquinone 8  (cytosol)

6. 2-Octaprenyl-3-methyl-6-methoxy-1,4-benzoquinol hydroxylase (anaerobic) (rxn09041_c0)
   2-Octaprenyl3-methyl-6-methoxy- 1,4-benzoquinol + 3 H2O + 2 ATP + NAD => NADH + 2 ADP + 2 Phosphate + 3 H+ + 2-Octaprenyl-3-methyl-5-hydroxy-6-methoxy-1,4-benzoquinol  (cytosol)

7. 2-Octaprenylphenol hydroxylase (anaerobic) (rxn09045_c0)
   2-Octaprenylphenol + 3 H2O + 2 ATP + NAD => 2-Octaprenyl-6-hydroxyphenol + NADH + 2 ADP + 2 Phosphate + 3 H+  (cytosol)